Arginine and proline metabolism in an organism or community that the file does not name
Subsystem of SRR9220717.asm1 (Gibbons-Lab/2021_microbiome_course_data), a genome-scale metabolic model of an organism or community that the file does not name. It holds 58 reactions and 56 genes.
The model file names no subsystems; reactions are grouped by the subsystem or pathway that their identifiers have in BiGG, VMH, KEGG or MetaCyc, so a group may be only a fragment of its pathway.

- N2-Acetyl-L-ornithine + H2O → Acetate + Ornithine in the cytosol. Acetylornithine deacetylase (EC 3.5.1.14, 3.5.1.16), encoded by k141_172_127 or k141_30_76.
- Carbamoyl phosphate + Ornithine ⇌ L-Citrulline + H+ + Phosphate in the cytosol. Ornithine carbamoyltransferase (EC 2.1.3.3), encoded by k141_36_20.
- L-Aspartate + ATP + L-Citrulline → AMP + N(omega)-(L-Arginino)succinate + H+ + Diphosphate in the cytosol. Argininosuccinate synthase (EC 6.3.4.5), encoded by k141_172_130 or k141_195_156.
- N(omega)-(L-Arginino)succinate ⇌ L-Arginine + Fumarate in the cytosol. Argininosuccinate lyase (EC 4.3.2.1), encoded by k141_172_130 or k141_195_156.
- L-Arginine + H+ → Agmatine + CO2 in the cytosol. Arginine decarboxylase (EC 4.1.1.19), encoded by k141_118_108 or k141_141_38.
- Agmatine + H2O → Putrescine + Urea in the cytosol. Agmatinase (EC 3.5.3.11), encoded by k141_141_40.
- 2-Oxoglutarate + Putrescine → 4-Aminobutanal + L-Glutamate in the cytosol. Putrescine Transaminase (EC 2.6.1.29, 2.6.1.82), encoded by k141_141_336 or k141_195_62.
- 4-Aminobutanal + H2O + Nicotinamide adenine dinucleotide → 4-Aminobutanoate + 2 H+ + Nicotinamide adenine dinucleotide - reduced in the cytosol. Aminobutyraldehyde dehydrogenase (EC 1.2.1.-, 1.2.1.19, 1.2.1.3), encoded by k141_190_177 or k141_215_135 or k141_30_133 or k141_30_50 or k141_41_44.
- 4-Aminobutanoate + 2-Oxoglutarate → L-Glutamate + Succinic semialdehyde in the cytosol. 4-aminobutyrate transaminase (EC 2.6.1.19), encoded by k141_141_336 or k141_215_137 or k141_30_52.
- Acetyl-CoA + L-Glutamate → N-Acetyl-L-glutamate + Coenzyme A + H+ in the cytosol. N-acetylglutamate synthase (EC 2.3.1.1), encoded by k141_141_183 or k141_30_139.
- N-Acetyl-L-glutamate + ATP → N-Acetyl-L-glutamyl 5-phosphate + ADP in the cytosol. Acetylglutamate kinase (EC 2.7.2.8), encoded by k141_172_129.
- N-Acetyl-L-glutamate 5-semialdehyde + Nicotinamide adenine dinucleotide phosphate + Phosphate ⇌ N-Acetyl-L-glutamyl 5-phosphate + H+ + Nicotinamide adenine dinucleotide phosphate - reduced in the cytosol. N-acetyl-g-glutamyl-phosphate reductase (EC 1.2.1.38), encoded by k141_172_128.
- N2-Acetyl-L-ornithine + 2-Oxoglutarate ⇌ N-Acetyl-L-glutamate 5-semialdehyde + L-Glutamate in the cytosol. Acetylornithine transaminase (EC 2.6.1.11), encoded by k141_141_336 or k141_195_62 or k141_215_137 or k141_30_52 or k141_48_192.
- N-Acetyl-L-glutamate 5-semialdehyde + H2O → Acetate + L-Glutamate 5-semialdehyde in the cytosol. N-acetylornithine deacetylase, encoded by k141_172_127.
- L-Glutamate 5-semialdehyde → 1-Pyrroline-5-carboxylate + H2O + H+ in the cytosol. L-glutamate 5-semialdehyde dehydratase (spontaneous), spontaneous (no gene).
- 1-Pyrroline-5-carboxylate + 2 H2O + Nicotinamide adenine dinucleotide → L-Glutamate + H+ + Nicotinamide adenine dinucleotide - reduced in the cytosol. 1-pyrroline-5-carboxylate dehydrogenase (EC 1.2.1.88, 1.5.1.12), encoded by k141_142_62.
- ATP + L-Glutamate → ADP + L-Glutamate 5-phosphate in the cytosol. Glutamate 5-kinase (EC 2.7.2.11), encoded by k141_206_59 or k141_206_60.
- L-Glutamate 5-phosphate + H+ + Nicotinamide adenine dinucleotide phosphate - reduced → L-Glutamate 5-semialdehyde + Nicotinamide adenine dinucleotide phosphate + Phosphate in the cytosol. Glutamate-5-semialdehyde dehydrogenase (EC 1.2.1.41), encoded by k141_206_60.
- 2-Oxoglutarate + Ornithine ⇌ L-Glutamate 5-semialdehyde + L-Glutamate in the cytosol. Ornithine transaminase (EC 2.6.1.13), encoded by k141_195_62 or k141_215_137 or k141_48_192.
- 2-keto-4-methylthiobutyrate + L-Glutamate → 2-Oxoglutarate + L-Methionine in the cytosol. 2-keto-4-methylthiobutyrate transamination (EC 2.6.1.5, 2.6.1.57), encoded by k141_118_48.
- 2-Oxoglutarate + L erythro 4 Hydroxyglutamate → 4 Hydroxy 2 oxoglutarate + L-Glutamate in the cytosol. L erythro 4 Hydroxyglutamate2 oxoglutarate aminotransferase (EC 2.6.1.23), encoded by k141_118_48 or k141_136_93 or k141_212_132 or k141_215_11 or k141_217_130 or k141_30_128.
- 2-Oxoglutarate + N2-Succinyl-L-ornithine → L-Glutamate + N2-Succinyl-L-glutamate 5-semialdehyde in the cytosol. Succinylornithine transaminase (EC 2.6.1.81), encoded by k141_215_137 or k141_48_192.
- H2O + Nicotinamide adenine dinucleotide + N2-Succinyl-L-glutamate 5-semialdehyde → 2 H+ + Nicotinamide adenine dinucleotide - reduced + N2-Succinyl-L-glutamate in the cytosol. Succinylglutamic semialdehyde dehydrogenase (EC 1.2.1.71), encoded by k141_215_135.
- H2O + N2-Succinyl-L-glutamate → L-Glutamate + Succinate in the cytosol. Succinylglutamate desuccinylase (EC 3.5.1.96), encoded by k141_215_133.
- L-Glutamate 5-phosphate + H+ + Nicotinamide adenine dinucleotide - reduced → L-Glutamate 5-semialdehyde + Nicotinamide adenine dinucleotide + Phosphate in the cytosol. Glutamate 5 semialdehyde dehydrogenase (EC 1.2.1.41), encoded by k141_206_60.
- 1-Pyrroline-5-carboxylate + 2 H+ + Nicotinamide adenine dinucleotide phosphate - reduced → Nicotinamide adenine dinucleotide phosphate + L-Proline in the cytosol. Pyrroline-5-carboxylate reductase (EC 1.5.1.2), encoded by k141_190_108.
- Flavin adenine dinucleotide oxidized + L-Proline → 1-Pyrroline-5-carboxylate + Flavin adenine dinucleotide reduced + H+ in the cytosol. Proline dehydrogenase (EC 1.5.-.-, 1.5.99.8), encoded by k141_142_62.
- 1-Pyrroline-5-carboxylate + 2 H+ + Nicotinamide adenine dinucleotide - reduced → Nicotinamide adenine dinucleotide + L-Proline in the cytosol. Pyrroline-5-carboxylate reductase(nadh) (EC 1.5.1.2, 1.5.99.8), encoded by k141_190_108.
- L-Proline + Ubiquinone-8 → 1-Pyrroline-5-carboxylate + H+ + Ubiquinol-8 in the cytosol. Proline dehydrogenase (q8), encoded by k141_142_62.
- L-Proline ⇌ D-Proline + H+ in the cytosol. PROR, no gene assigned.
- H2O + Nicotinamide adenine dinucleotide + Succinic semialdehyde → 2 H+ + Nicotinamide adenine dinucleotide - reduced + Succinate in the cytosol. Succinate-semialdehyde dehydrogenase (NAD) (EC 1.2.1.16, 1.2.1.24), encoded by k141_126_22 or k141_141_337 or k141_195_110 or k141_78_20.
- H2O + Nicotinamide adenine dinucleotide phosphate + Succinic semialdehyde → 2 H+ + Nicotinamide adenine dinucleotide phosphate - reduced + Succinate in the cytosol. Succinate-semialdehyde dehydrogenase (NADP) (EC 1.2.1.16, 1.2.1.79), encoded by k141_102_54 or k141_126_22 or k141_141_337 or k141_78_20.
- S-Adenosylmethioninamine + Putrescine → 5-Methylthioadenosine + H+ + Spermidine in the cytosol. Spermidine synthase (EC 2.5.1.16), encoded by k141_193_145.
- 5-Methylthioadenosine + H2O → 5-Methylthio-D-ribose + Adenine in the cytosol. Methylthioadenosine nucleosidase (EC 3.2.2.16, 3.2.2.9), encoded by k141_193_183.
- 5-Methylthio-D-ribose + ATP → 5-Methylthio-5-deoxy-D-ribose 1-phosphate + ADP + H+ in the cytosol. 5-methylthioribose kinase (EC 2.7.1.100), encoded by k141_97_5.
- 5-Methylthio-5-deoxy-D-ribose 1-phosphate ⇌ 5-Methylthio-5-deoxy-D-ribulose 1-phosphate in the cytosol. 5-methylthioribose-1-phosphate isomerase (EC 5.3.1.23), encoded by k141_97_5 or k141_97_6.
- 5-Methylthio-5-deoxy-D-ribulose 1-phosphate → 2,3-diketo-5-methylthio-1-phosphopentane + H2O in the cytosol. 5-Methylthio-5-deoxy-D-ribulose 1-phosphate dehydratase (EC 4.2.1.109), no gene assigned.
- ATP + Reduced glutathione + Spermidine → ADP + Glutathionylspermidine + H+ + Phosphate in the cytosol. Glutathionylspermidine synthetase (EC 6.3.1.8, 6.3.1.9), encoded by k141_127_60.
- Glutathionylspermidine + H2O → Reduced glutathione + Spermidine in the cytosol. Glutathionylspermidine amidase (EC 3.5.1.-, 3.5.1.78), encoded by k141_127_60.
- L-Arginine ⇌ D-Arginine in the cytosol. Arginine racemase, encoded by k141_118_47.
- L-Arginine + Succinyl-CoA → Coenzyme A + H+ + N2-Succinyl-L-arginine in the cytosol. Arginine succinyltransferase (EC 2.3.1.109), encoded by k141_215_136.
- 2 H2O + 2 H+ + N2-Succinyl-L-arginine → CO2 + 2 Ammonium + N2-Succinyl-L-ornithine in the cytosol. Succinylarginine dihydrolase (EC 3.5.3.23), encoded by k141_215_134.
- L-Citrulline + H+ + Phosphate → Carbamoyl phosphate + Ornithine in the cytosol. Ornithine carbamoyltransferase  catabolic, encoded by k141_36_20.
- H+ + Ornithine → CO2 + Putrescine in the cytosol. Ornithine Decarboxylase (EC 4.1.1.17), encoded by k141_141_10 or k141_141_162.
- S-Adenosyl-L-methionine + H+ → S-Adenosylmethioninamine + CO2 in the cytosol. Adenosylmethionine decarboxylase (EC 4.1.1.50), encoded by k141_193_144.
- H2O + L-Prolinylglycine → Glycine + L-Proline in the cytosol. Aminopeptidase (pro-gly), encoded by k141_0_75 or k141_206_54 or k141_217_134 or k141_36_14.
- L-Arginine + H+ → Agmatine + CO2 in the periplasm. Arginine decarboxylase (EC 4.1.1.19), encoded by k141_141_38.
- 2 ATP + L-Glutamine + H2O + Bicarbonate → 2 ADP + Carbamoyl phosphate + L-Glutamate + 2 H+ + Phosphate in the cytosol. Carbamoyl-phosphate synthase (glutamine-hydrolysing) (EC 6.3.5.5), encoded by k141_193_59 or k141_193_60 or k141_36_28 or (k141_193_59 and k141_193_60).
- 2-Oxoarginine + H+ → CO2 + 4-Guanidinobutanal in the cytosol. Oxoarginine decarboxylase (EC 4.1.1.75), no gene assigned.
- 4-Guanidinobutanal + H2O + Nicotinamide adenine dinucleotide → 4 Guanidinobutanoate + 2 H+ + Nicotinamide adenine dinucleotide - reduced in the cytosol. 4 Guanidinobutanoate (EC 1.2.1.54), encoded by k141_30_50.
- 4 Guanidinobutanoate + H2O → 4-Aminobutanoate + Urea in the cytosol. 4-Guanidinobutanoate amidinohydrolase (EC 3.5.3.7), encoded by k141_141_40.
- L 1 Pyrroline 3 hydroxy 5 carboxylate + 2 H+ + Nicotinamide adenine dinucleotide - reduced → Trans 4 Hydroxy L proline + Nicotinamide adenine dinucleotide in the cytosol. L hydroxyproline reductase  NAD (EC 1.5.1.12, 1.5.1.2), encoded by k141_190_108.
- L 1 Pyrroline 3 hydroxy 5 carboxylate + 2 H+ + Nicotinamide adenine dinucleotide phosphate - reduced ⇌ Trans 4 Hydroxy L proline + Nicotinamide adenine dinucleotide phosphate in the cytosol. L hydroxyproline reductase  NADP (EC 1.5.1.12, 1.5.1.2), encoded by k141_190_108.
- Trans 4 Hydroxy L proline + Nicotinamide adenine dinucleotide ⇌ L 1 Pyrroline 3 hydroxy 5 carboxylate + 2 H+ + Nicotinamide adenine dinucleotide - reduced in the cytosol. Trans-4-Hydroxy-L-proline:NAD+ 5-oxidoreductase Arginine and proline metabolism EC:1.5.1.2 (EC 1.5.1.12), encoded by k141_142_62.
- L 1 Pyrroline 3 hydroxy 5 carboxylate + 2 H2O + Nicotinamide adenine dinucleotide → L erythro 4 Hydroxyglutamate + H+ + Nicotinamide adenine dinucleotide - reduced in the cytosol. L-1-pyrroline-3-hydroxy-5-carboxylate dehydrogenase (EC 1.2.1.88, 1.5.1.12), encoded by k141_142_62.
- L 1 Pyrroline 3 hydroxy 5 carboxylate + Nicotinamide adenine dinucleotide - reduced + 2 H+ → Trans 4 Hydroxy L proline + Nicotinamide adenine dinucleotide in the cytosol. PY5CCR, encoded by k141_190_108.
- L 1 Pyrroline 3 hydroxy 5 carboxylate + Nicotinamide adenine dinucleotide phosphate - reduced + 2 H+ → Trans 4 Hydroxy L proline + Nicotinamide adenine dinucleotide phosphate in the cytosol. PY5CCR2, encoded by k141_190_108.
- L 1 Pyrroline 3 hydroxy 5 carboxylate + 2 H2O + Nicotinamide adenine dinucleotide phosphate → L erythro 4 Hydroxyglutamate + H+ + Nicotinamide adenine dinucleotide phosphate - reduced in the cytosol. PY5CDHE, encoded by k141_142_62.